One subsystem of Path2Models BMID000000140740, a genome-scale metabolic model of Burkholderia mallei (strain NCTC 10229): 23 reactions and 20 genes.
The model assigns no subsystems; reactions are grouped by the KEGG pathway of their KEGG reaction, so a group may be only a fragment of its pathway. Arrows are two-way because the pipeline did not curate directions.

- H(+) + NADH(2-) + (2E)-Octadecenoyl-[acp] ⇌ Octadecanoyl-[acyl-carrier protein] + NAD(+) in the intracellular. R07765 (EC 1.3.1.93), encoded by BMA10229_0128 or BMA10229_A3203.
- Oleoyl-[acyl-carrier protein] + 2 H2O + an oxidized electron acceptor ⇌ Octadecanoyl-[acyl-carrier protein] + AH2 + dioxygen in the intracellular. Acyl-[acyl-carrier-protein],hydrogen-donor:oxygen oxidoreductase (EC 1.14.19.2), encoded by BMA10229_A1028.
- 2 H(+) + 2 ferrocytochrome b5 + stearoyl-CoA(4-) + dioxygen ⇌ 2 ferricytochrome b5 + 2 H2O + oleoyl-CoA(4-) in the intracellular. steroyl-CoA,hydrogen-donor:oxygen oxidoreductase (EC 1.14.19.1), encoded by BMA10229_A1028 or MetaCyc_GJI8_4648_MONOMER or MetaCyc_GJI8_1028_MONOMER or MetaCyc_GJI8_1470_MONOMER or MetaCyc_GJI8_2875_MONOMER.
- H2O + oleoyl-CoA(4-) ⇌ H(+) + CoA + oleate in the intracellular. Oleoyl-CoA hydrolase (EC 3.1.2.-, 3.1.2.2, 3.1.2.20), encoded by BMA10229_A3360.
- H2O + (2E)-Octadecenoyl-[acp] ⇌ 3-Hydroxyoctadecanoyl-[acp] in the intracellular. R07764 (EC 4.2.1.134), encoded by BMA10229_A3267.
- H(+) + 3-Oxostearoyl-[acp] + NADPH ⇌ 3-Hydroxyoctadecanoyl-[acp] + NADP(+) in the intracellular. R07763 (EC 1.1.1.100), encoded by BMA10229_0321 or BMA10229_0631 or BMA10229_0820 or BMA10229_A0789 or BMA10229_A2804 or BMA10229_A3005.
- H(+) + 3-oxooctadecanoyl-CoA(4-) + NADPH ⇌ 3-hydroxyoctadecanoyl-CoA(4-) + NADP(+) in the intracellular. R07759 (EC 1.1.1.-, 1.1.1.211, 1.1.1.330), encoded by BMA10229_0321 or BMA10229_0631 or BMA10229_0820 or BMA10229_A0789 or BMA10229_A2804 or BMA10229_A3005.
- H2O + trans-2-octadecenoyl-CoA(4-) ⇌ 3-hydroxyoctadecanoyl-CoA(4-) in the intracellular. R07760 (EC 4.2.1.-, 4.2.1.134, 4.2.1.17, 4.2.1.74), no gene assigned.
- CO(2) + 3-Oxostearoyl-[acp] + holo-[acyl-carrier protein] ⇌ carboxyacetyl-[acyl-carrier protein] + palmitoyl-[acyl-carrier protein] in the intracellular. R07762 (EC 2.3.1.179, 2.3.1.199, 2.3.1.41), encoded by BMA10229_A2806.
- H2O + (2E,6Z,9Z,12Z,15Z,18Z)-Tetracosahexa-2,6,9,12,15,18-enoyl-CoA ⇌ (6Z,9Z,12Z,15Z,18Z)-3-Hydroxytetracosapenta-6,9,12,15,18-enoyl-CoA in the intracellular. R07951 (EC 4.2.1.-), encoded by BMA10229_A1822.
- H2O + (13Z,16Z)-Docosadi-13,16-enoyl-CoA ⇌ 2 H(+) + CoA + 13,16-Docosadienoic acid in the intracellular. R08273 (EC 3.1.2.-), encoded by BMA10229_A1395.
- H2O + palmitoyl-CoA ⇌ H(+) + palmitate + CoA in the intracellular. Palmitoyl-CoA hydrolase (EC 3.1.2.2, 3.1.2.22), encoded by BMA10229_A2336 or BMA10229_A3360 or BMA10229_A0131.
- H2O + stearoyl-CoA(4-) ⇌ H(+) + CoA + stearate in the intracellular. Stearoyl-CoA hydrolase (EC 3.1.2.2, 3.1.2.20), encoded by BMA10229_A3360.
- H(+) + CoA + nervonate ⇌ (Z)-15-tetracosenoyl-CoA + H2O in the intracellular. R08188 (EC 3.1.2.-), encoded by BMA10229_A1395.
- H(+) + erucate + CoA ⇌ (13Z)-docos-13-enoyl-CoA + H2O in the intracellular. R08187 (EC 3.1.2.-), encoded by BMA10229_A1395.
- H(+) + CoA + gondoate ⇌ (11Z)-eicos-11-enoyl-CoA + H2O in the intracellular. R08186 (EC 3.1.2.-), encoded by BMA10229_A1395.
- H(+) + CoA + lignocerate ⇌ tetracosanoyl-CoA + H2O in the intracellular. R08185 (EC 3.1.2.-), encoded by BMA10229_A1395.
- H(+) + CoA + behenate ⇌ behenoyl-CoA + H2O in the intracellular. R08184 (EC 3.1.2.-), encoded by BMA10229_A1395.
- H2O + (7Z,10Z,13Z,16Z)-Docosatetraenoyl-CoA ⇌ 2 H(+) + CoA + adrenic acid in the intracellular. R08191 (EC 3.1.2.-), encoded by BMA10229_A1395.
- H2O + (11Z,14Z)-icosa-11,14-dienoyl-CoA ⇌ H(+) + eicosadienoate + CoA in the intracellular. R08190 (EC 3.1.2.-), encoded by BMA10229_A1395.
- H2O + (7Z,10Z,13Z,16Z,19Z)-Docosapentaenoyl-CoA ⇌ 2 H(+) + CoA + all-cis-7,10,13,16,19-docosapentaenoate in the intracellular. R08189 (EC 3.1.2.-), encoded by BMA10229_A1395.
- H2O + eicosatrienoyl-CoA ⇌ H(+) + CoA + eicosatrienoate in the intracellular. R08192 (EC 3.1.2.-), encoded by BMA10229_A1395.
- H2O + (2E,6Z,9Z,12Z,15Z,18Z,21Z)-Tetracosahepta-2,6,9,12,15,18,21-enoyl- CoA ⇌ (6Z,9Z,12Z,15Z,18Z,21Z)-3-Hydroxytetracosahexa-6,9,12,15,18,21- enoyl-CoA in the intracellular. R07935 (EC 4.2.1.-, 4.2.1.74), encoded by BMA10229_A1822.

Genes: BMA10229_0128, BMA10229_A3203, BMA10229_A3267, BMA10229_A2806, BMA10229_0321, BMA10229_0631, BMA10229_0820, BMA10229_A0789, BMA10229_A2804, BMA10229_A3005, BMA10229_A1822, BMA10229_A1395, BMA10229_A2336, BMA10229_A3360, BMA10229_A0131, BMA10229_A1028, MetaCyc_GJI8_4648_MONOMER, MetaCyc_GJI8_1028_MONOMER, MetaCyc_GJI8_1470_MONOMER, MetaCyc_GJI8_2875_MONOMER

Subsystem: Biosynthesis of unsaturated fatty acids